One subsystem of EMBL GEMs Campylobacter lari RM2100 RM2100 ATCC BAA 1060D, a genome-scale metabolic model of Campylobacter lari RM2100 RM2100 ATCC BAA 1060D: 9 reactions and 10 genes.
The model file names no subsystems; reactions are grouped by the subsystem or pathway that their identifiers have in BiGG, VMH, KEGG or MetaCyc, so a group may be only a fragment of its pathway.

1. Histidinol-phosphatase, EC 3.1.3.15
   H2O + L-Histidinol phosphate => L-Histidinol + Phosphate  (cytosol)
   Genes: WP_012660850.1

2. Histidinol dehydrogenase, EC 1.1.1.23
   H2O + L-Histidinol + 2 NAD+ => 3 H+ + L-Histidine + 2 NADH  (cytosol)
   Genes: WP_012660849.1

3. Phosphoribosylpyrophosphate synthetase, EC 2.7.6.1
   ATP + Alpha-D-Ribose 5-phosphate <=> AMP + H+ + 5-Phospho-alpha-D-ribose 1-diphosphate  (cytosol)
   Genes: WP_012661972.1

4. ATP phosphoribosyltransferase, EC 2.4.2.17
   ATP + 5-Phospho-alpha-D-ribose 1-diphosphate => Diphosphate + 1-(5-Phosphoribosyl)-ATP  (cytosol)
   Genes: WP_012660848.1

5. Phosphoribosyl-ATP pyrophosphatase, EC 3.6.1.31
   H2O + 1-(5-Phosphoribosyl)-ATP => H+ + Diphosphate + 1-(5-Phosphoribosyl)-AMP  (cytosol)
   Genes: WP_012660855.1

6. Phosphoribosyl-AMP cyclohydrolase, EC 3.5.4.19
   H2O + 1-(5-Phosphoribosyl)-AMP => 1-(5-Phosphoribosyl)-5-[(5-phosphoribosylamino)methylideneamino]imidazole-4-carboxamide  (cytosol)
   Genes: WP_012660855.1

7. 1-(5-phosphoribosyl)-5-[(5-phosphoribosylamino)methylideneamino)imidazole-4-carboxamide isomerase, EC 5.3.1.16
   1-(5-Phosphoribosyl)-5-[(5-phosphoribosylamino)methylideneamino]imidazole-4-carboxamide <=> 5-[(5-phospho-1-deoxyribulos-1-ylamino)methylideneamino]-1-(5-phosphoribosyl)imidazole-4-carboxamide  (cytosol)
   Genes: WP_012660853.1

8. Imidazole-glycerol-3-phosphate synthase, EC 4.1.3.-
   L-Glutamine + 5-[(5-phospho-1-deoxyribulos-1-ylamino)methylideneamino]-1-(5-phosphoribosyl)imidazole-4-carboxamide => 5-Amino-1-(5-Phospho-D-ribosyl)imidazole-4-carboxamide + D-erythro-1-(Imidazol-4-yl)glycerol 3-phosphate + L-Glutamate + H+  (cytosol)
   Genes: (WP_012660852.1 and WP_012660854.1) or (WP_012662024.1 and WP_012662025.1)

9. Imidazoleglycerol-phosphate dehydratase, EC 4.2.1.19
   D-erythro-1-(Imidazol-4-yl)glycerol 3-phosphate => H2O + 3-(Imidazol-4-yl)-2-oxopropyl phosphate  (cytosol)
   Genes: WP_012660850.1

Genes: WP_012660848.1, WP_012660849.1, WP_012660850.1, WP_012660852.1, WP_012660854.1, WP_012662024.1, WP_012662025.1, WP_012660855.1, WP_012660853.1, WP_012661972.1

Subsystem: Histidine metabolism